acetylene degradation in an organism or community that the file does not name
Subsystem of GCA_009680455.1 (dienerlab/2026_strain_course), a genome-scale metabolic model of an organism or community that the file does not name. It holds 23 reactions and 6 genes.

- ATP + Acetate <=> ADP + Acetylphosphate in the cytosol. ATP:acetate phosphotransferase (EC 2.7.2.1), encoded by WKRD01000005_1_206. KEGG R00315; MetaNetX MNXR95269.
- Phosphate + Acetyl-CoA <=> CoA + Acetylphosphate in the cytosol. acetyl-CoA:phosphate acetyltransferase (EC 2.3.1.8), encoded by WKRD01000005_1_207. KEGG R00230; MetaNetX MNXR103319.
- NAD + Ethanol <=> H+ + NADH + Acetaldehyde in the cytosol. Ethanol:NAD+ oxidoreductase (EC 1.1.1.1), encoded by WKRD01000002_1_371 or WKRD01000004_1_43 or WKRD01000014_1_19. KEGG R00754; MetaNetX MNXR95725.
- NAD + CoA + Acetaldehyde <=> H+ + NADH + Acetyl-CoA in the cytosol. acetaldehyde:NAD+ oxidoreductase (CoA-acetylating) (EC 1.2.1.10), encoded by WKRD01000002_1_371. KEGG R00228; MetaNetX MNXR95210.
- NAD + Glycerol <=> H+ + NADH + D-Glyceraldehyde in the cytosol. Glycerol:NAD+ oxidoreductase (EC 1.1.1.1), encoded by WKRD01000002_1_371 or WKRD01000004_1_164 or WKRD01000004_1_43 or WKRD01000014_1_19. KEGG R01036; MetaNetX MNXR95709.
- NAD + CoA + Butanal <=> H+ + NADH + Butyryl-CoA in the cytosol. butanal:NAD+ oxidoreductase (CoA-acylating) (EC 1.2.1.10), encoded by WKRD01000002_1_371. KEGG R01172; MetaNetX MNXR96320.
- ATP + Propionate <=> ADP + Propionyl phosphate in the cytosol. ATP:propanoate phosphotransferase (EC 2.7.2.15, 2.7.2.1), encoded by WKRD01000005_1_206. KEGG R01353; MetaNetX MNXR106946.
- NAD + Retinol <=> H+ + NADH + Retinal in the cytosol. Retinol:NAD+ oxidoreductase (EC 1.1.1.1), encoded by WKRD01000002_1_371 or WKRD01000004_1_43 or WKRD01000014_1_19. KEGG R02124; MetaNetX MNXR103439.
- NADH + Mevaldate => NAD + Mevalonic acid in the cytosol. (R)-Mevalonate:NAD+ oxidoreductase (EC 1.1.1.1), encoded by WKRD01000002_1_371 or WKRD01000004_1_43 or WKRD01000014_1_19. KEGG R02246; MetaNetX MNXR107403.
- H+ + NADH + Propanal <=> NAD + Optal in the cytosol. Propane-1,3-diol:NAD+ 1-oxidoreductase (EC 1.1.1.1), encoded by WKRD01000002_1_371 or WKRD01000004_1_43 or WKRD01000014_1_19. KEGG R02377; MetaNetX MNXR95727.
- NAD + 2-phenylethanol <=> H+ + NADH + alpha-Tolualdehyde in the cytosol. Phenylethylalcohol:NAD+ oxidoreductase (EC 1.1.1.1), encoded by WKRD01000002_1_371 or WKRD01000004_1_43 or WKRD01000014_1_19. KEGG R02611; MetaNetX MNXR95722.
- NAD + Tyrosol <=> H+ + NADH + 4-Hydroxyphenylacetaldehyde in the cytosol. 4-Hydroxyphenylethanol:NAD+ oxidoreductase (EC 1.1.1.1), encoded by WKRD01000002_1_371 or WKRD01000004_1_43 or WKRD01000014_1_19. KEGG R04304; MetaNetX MNXR108795.
- NAD + 5beta-Cholestane-3alpha,7alpha,26-triol <=> H+ + NADH + 3alpha,7alpha-Dihydroxy-5beta-cholestan-26-al in the cytosol. rxn03282 (EC 1.1.1.1), encoded by WKRD01000002_1_371 or WKRD01000004_1_43 or WKRD01000014_1_19. KEGG R04805; MetaNetX MNXR109129.
- NAD + 3,4-Dihydroxyphenylethyleneglycol <=> H+ + NADH + 3,4-Dihydroxymandelaldehyde in the cytosol. 3,4-Dihydroxyphenylethyleneglycol:NAD+ oxidoreductase (EC 1.1.1.1), encoded by WKRD01000002_1_371 or WKRD01000004_1_43 or WKRD01000014_1_19. KEGG R04880; MetaNetX MNXR94833.
- NAD + Isoamyl alcohol <=> H+ + NADH + 3-Methylbutanal in the cytosol. 3-Methylbutanol:NAD(P) oxidoreductase (EC 1.1.1.1), encoded by WKRD01000002_1_371 or WKRD01000004_1_43 or WKRD01000014_1_19. MetaNetX MNXR95720.
- NAD + 1-Naphthalenemethanol <=> H+ + NADH + 1-Naphthaldehyde in the cytosol. 1-hydroxymethylnaphthalene:NAD+ oxidoreductase (EC 1.1.1.1), encoded by WKRD01000002_1_371 or WKRD01000004_1_43 or WKRD01000014_1_19. KEGG R06917; MetaNetX MNXR110642.
- NAD + (2-Naphthyl)methanol <=> H+ + NADH + 2-Naphthaldehyde in the cytosol. (2-naphthyl)methanol:NAD+ oxidoreductase (EC 1.1.1.1), encoded by WKRD01000002_1_371 or WKRD01000004_1_43 or WKRD01000014_1_19. KEGG R06927; MetaNetX MNXR110652.
- H+ + NADH + Chloral hydrate => H2O + NAD + Trichloroethanol in the cytosol. Trichloroethanol:NAD+ oxidoreductase (EC 1.1.1.1), encoded by WKRD01000002_1_371 or WKRD01000004_1_43 or WKRD01000014_1_19. KEGG R07105; MetaNetX MNXR110813.
- H+ + NADH + Aldophosphamide <=> NAD + Alcophosphamide in the cytosol. alcophosphamide:NAD+ oxidoreductase (EC 1.1.1.1), encoded by WKRD01000002_1_371 or WKRD01000004_1_43 or WKRD01000014_1_19. KEGG R08281; MetaNetX MNXR111836.
- NAD + 2-Phenyl-1,3-propanediol monocarbamate <=> H+ + NADH + 3-Carbamoyl-2-phenylpropionaldehyde in the cytosol. 2-phenyl-1,3-propanediol monocarbamate:NAD+ oxidoreductase (EC 1.1.1.1), encoded by WKRD01000002_1_371 or WKRD01000004_1_43 or WKRD01000014_1_19. KEGG R08306; MetaNetX MNXR111858.
- NAD + 4-Hydroxy-5-phenyltetrahydro-1,3-oxazin-2-one <=> H+ + NADH + 5-Phenyl-1,3-oxazinane-2,4-dione in the cytosol. 4-hydroxy-5-phenyltetrahydro-1,3-oxazin-2-one:NAD+ oxidoreductase (EC 1.1.1.1), encoded by WKRD01000002_1_371 or WKRD01000004_1_43 or WKRD01000014_1_19. KEGG R08310; MetaNetX MNXR111862.
- NAD + trans-3-Chloro-2-propene-1-ol <=> H+ + NADH + 3-Chloroallyl aldehyde in the cytosol. trans-3-Chloro-2-propene-1-ol:NAD+ oxidoreductase (EC 1.1.1.1), encoded by WKRD01000002_1_371 or WKRD01000004_1_43 or WKRD01000014_1_19. KEGG R05233; MetaNetX MNXR109409.
- NAD + cis-3-Chloro-2-propene-1-ol <=> H+ + NADH + cis-3-Chloroallyl aldehyde in the cytosol. cis-3-Chloro-2-propene-1-ol:NAD+ oxidoreductase (EC 1.1.1.1), encoded by WKRD01000002_1_371 or WKRD01000004_1_43 or WKRD01000014_1_19. KEGG R05234; MetaNetX MNXR109410.

Genes: WKRD01000002_1_371, WKRD01000005_1_207, WKRD01000005_1_206, WKRD01000004_1_43, WKRD01000014_1_19, WKRD01000004_1_164